Path2Models BMID000000140475: Tropane, piperidine and pyridine alkaloid biosynthesis
Organism: Streptococcus pneumoniae (strain P1031)
1 reaction and 2 genes.
The model assigns no subsystems; reactions are grouped by the KEGG pathway of their KEGG reaction, so a group may be only a fragment of its pathway. Arrows are two-way because the pipeline did not curate directions.

1. L-Phenylalanine:2-oxoglutarate aminotransferase, EC 2.6.1.1, 2.6.1.24, 2.6.1.42, 2.6.1.5, 2.6.1.57, 2.6.1.58, 2.6.1.60, 2.6.1.7, 2.6.1.9
   2-oxoglutarate + L-phenylalanine <-> keto-phenylpyruvate + L-glutamate  (intracellular)
   Genes: MetaCyc_GHE7_98_MONOMER or MetaCyc_GHE7_1534_MONOMER
   KEGG R00694